Valine, Leucine, and Isoleucine Metabolism in Klebsiella pneumoniae strain KP12772
Subsystem of iYL1228 strain model KP12772, a genome-scale metabolic model of Klebsiella pneumoniae strain KP12772. It holds 18 reactions and 21 genes.

1. Acetolactate synthase, EC 2.2.1.6
   H+ + 2 Pyruvate → (S)-2-Acetolactate + CO2  (cytosol)
   Genes: (ilvN [KPN_04073] and ilvB [KPN_04074]) or (ilvM [KPN_04268] and ilvG [KPN_04267]) or (ilvI [KPN_00082] and ilvH [KPN_00083])

2. Ketol-acid reductoisomerase (2,3-dihydroxy-3-methylbutanoate), EC 1.1.1.383, 1.1.1.86
   (R)-2,3-Dihydroxy-3-methylbutanoate + Nicotinamide adenine dinucleotide phosphate ⇌ (S)-2-Acetolactate + H+ + Nicotinamide adenine dinucleotide phosphate - reduced  (cytosol)
   Genes: ilvC [KPN_04273]

3. Dihydroxy-acid dehydratase (2,3-dihydroxy-3-methylbutanoate), EC 4.2.1.9
   (R)-2,3-Dihydroxy-3-methylbutanoate → 3-Methyl-2-oxobutanoate + H2O  (cytosol)
   Genes: ilvD [KPN_04270]

4. 2-isopropylmalate synthase, EC 2.3.3.13
   3-Methyl-2-oxobutanoate + Acetyl-CoA + H2O → 3-Carboxy-3-hydroxy-4-methylpentanoate + Coenzyme A + H+  (cytosol)
   Genes: leuA [KPN_00080] or KPN_03016

5. 2-isopropylmalate hydratase, EC 4.2.1.33
   2-Isopropylmaleate + H2O ⇌ 3-Carboxy-3-hydroxy-4-methylpentanoate  (cytosol)
   Genes: leuC [KPN_00078] and leuD [KPN_00077]

6. Valine transaminase, EC 2.6.1.42, 2.6.1.6
   2-Oxoglutarate + L-Valine ⇌ 3-Methyl-2-oxobutanoate + L-Glutamate  (cytosol)
   Genes: ilvE [KPN_04269]

7. Isoleucine transaminase, EC 2.6.1.42
   2-Oxoglutarate + L-Isoleucine ⇌ (S)-3-Methyl-2-oxopentanoate + L-Glutamate  (cytosol)
   Genes: ilvE [KPN_04269]

8. Leucine transaminase (irreversible), EC 2.6.1.42, 2.6.1.6, 2.6.1.67
   4-Methyl-2-oxopentanoate + L-Glutamate → 2-Oxoglutarate + L-Leucine  (cytosol)
   Genes: KPN_01365 or tyrB [KPN_04441] or ilvE [KPN_04269]

9. 3-isopropylmalate dehydrogenase, EC 1.1.1.85
   3-Carboxy-2-hydroxy-4-methylpentanoate + Nicotinamide adenine dinucleotide → 3-Carboxy-4-methyl-2-oxopentanoate + H+ + Nicotinamide adenine dinucleotide - reduced  (cytosol)
   Genes: leuB [KPN_00079]

10. 2-Oxo-4-methyl-3-carboxypentanoate decarboxylation, EC 1.1.1.85
   3-Carboxy-4-methyl-2-oxopentanoate + H+ → 4-Methyl-2-oxopentanoate + CO2  (cytosol)
   Genes: leuB [KPN_00079]

11. 3-isopropylmalate dehydratase, EC 4.2.1.33
   3-Carboxy-2-hydroxy-4-methylpentanoate ⇌ 2-Isopropylmaleate + H2O  (cytosol)
   Genes: leuC [KPN_00078] and leuD [KPN_00077]

12. L-threonine deaminase, EC 4.3.1.19
   L-Threonine → 2-Oxobutanoate + Ammonium  (cytosol)
   Genes: tdcB [KPN_02295] or sdaB [KPN_03140] or ilvA [KPN_04271] or sdaA [KPN_02330]

13. 2-aceto-2-hydroxybutanoate synthase, EC 2.2.1.6
   2-Oxobutanoate + H+ + Pyruvate → (S)-2-Aceto-2-hydroxybutanoate + CO2  (cytosol)
   Genes: (ilvI [KPN_00082] and ilvH [KPN_00083]) or (ilvN [KPN_04073] and ilvB [KPN_04074])

14. Ketol-acid reductoisomerase (2-Acetolactate), EC 1.1.1.86
   (S)-2-Aceto-2-hydroxybutanoate + H+ + Nicotinamide adenine dinucleotide phosphate - reduced ⇌ (R)-2,3-Dihydroxy-3-methylpentanoate + Nicotinamide adenine dinucleotide phosphate  (cytosol)
   Genes: ilvC [KPN_04273]

15. Dihydroxy-acid dehydratase (2,3-dihydroxy-3-methylpentanoate), EC 4.2.1.9
   (R)-2,3-Dihydroxy-3-methylpentanoate → (S)-3-Methyl-2-oxopentanoate + H2O  (cytosol)
   Genes: ilvD [KPN_04270]

16. Isoleucine biosynthesi step i
   2-Oxobutanoate + Hydroxy ethyl Thiamin diphosphate → (S)-2-Aceto-2-hydroxybutanoate + Thiamine diphosphate  (cytosol)
   Genes: (ilvG [KPN_04267] and ilvM [KPN_04268]) or (ilvI [KPN_00082] and ilvH [KPN_00083]) or (ilvN [KPN_04073] and ilvB [KPN_04074])

17. Acetolactate synthase, EC 2.2.1.6
   H+ + Pyruvate + Thiamine diphosphate → CO2 + Hydroxy ethyl Thiamin diphosphate  (cytosol)

18. Tartronate semialdehyde reductase, EC 1.1.1, 1.1.1.60
   2-Hydroxy-3-oxopropanoate + H+ + Nicotinamide adenine dinucleotide - reduced ⇌ (R)-Glycerate + Nicotinamide adenine dinucleotide  (cytosol)
   Genes: garR [KPN_03537]

Genes: ilvI, ilvH, ilvN, ilvB, ilvM, ilvG, ilvD, ilvE, leuB, leuC, leuD, leuA, KPN_03016, ilvC, KPN_01365, tyrB, tdcB, sdaB, ilvA, sdaA, garR